AGORA 1.03 Bacteroides sp. 1_1_14: Inositol phosphate metabolism
Organism: Bacteroides sp. 1_1_14
5 reactions and 9 genes.

- 1D-myo-inositol 1-phosphate(2-) <=> D-Glucose 6-phosphate in the cytosol. Myo-inositol-1-phosphate isomerase, encoded by 469585.3.peg.3352.
- Water + 1D-myo-inositol 1-phosphate(2-) => myo-inositol + hydrogenphosphate in the cytosol. Myo-Inositol 1-Phosphatase (EC 3.1.3.25), encoded by 469585.3.peg.2739.
- myo-inositol + Nicotinamide adenine dinucleotide => 2-Inosose + proton + Nicotinamide adenine dinucleotide - reduced in the cytosol. inositol 2 dehydrogenase (EC 1.1.1.18), encoded by (469585.3.peg.302 and 469585.3.peg.303 and 469585.3.peg.304 and 469585.3.peg.305) or 469585.3.peg.3516 or (469585.3.peg.675 and 469585.3.peg.676).
- Water + 1D-myo-inositol 3-phosphate(2-) => myo-inositol + hydrogenphosphate in the cytosol. Myo-Inositol 3-Phosphatase (EC 3.1.3.25), encoded by 469585.3.peg.2739.
- Water + 1D-myo-inositol 4-phosphate(2-) => myo-inositol + hydrogenphosphate in the cytosol. Myo-Inositol 4-Phosphatase (EC 3.1.3.25), encoded by 469585.3.peg.2739.

Genes: 469585.3.peg.302, 469585.3.peg.303, 469585.3.peg.304, 469585.3.peg.305, 469585.3.peg.3516, 469585.3.peg.675, 469585.3.peg.676, 469585.3.peg.3352, 469585.3.peg.2739